Model Exported from COBRA Toolbox (emilpaulitz/PCM): diacylglycerol synthesis, chloroplast
Organism: Arabidopsis thaliana
5 reactions and 1 gene.

1. phosphatic acid phosphatase, EC 3.1.3.4
   H2O, water [chloroplast] + [GP1001] PA(16:0/16:0) [chloroplastMembrane] => Orthophosphate [chloroplast] + [GL0201] DG(16:0/16:0) [chloroplastMembrane]
   Genes: lcl_JABCRI010000018.1_prot_KAF8390088.1_562
   Evidence: PMID 17652095
   KEGG R02239; MetaNetX MNXR147572

2. phosphatic acid phosphatase, EC 3.1.3.4
   H2O, water [chloroplast] + [GP1001] PA(18:1(9Z)/16:0), prokaryotic [chloroplastMembrane] => Orthophosphate [chloroplast] + [GL0201] DG(18:1(9Z)/16:0), prokaryotic [chloroplastMembrane]
   Genes: lcl_JABCRI010000018.1_prot_KAF8390088.1_562
   Evidence: PMID 17652095
   KEGG R02239; MetaNetX MNXR147572

3. phosphatic acid phosphatase, EC 3.1.3.4
   H2O, water [chloroplast] + [GP1001] PA(16:0/18:2(9Z,12Z)), eukaryotic [chloroplastMembrane] => Orthophosphate [chloroplast] + [GL0201] DG(16:0/18:2(9Z,12Z)), eukaryotic [chloroplastMembrane]
   Genes: lcl_JABCRI010000018.1_prot_KAF8390088.1_562
   Evidence: PMID 17652095
   KEGG R02239; MetaNetX MNXR147572

4. phosphatic acid phosphatase, EC 3.1.3.4
   H2O, water [chloroplast] + [GP1001] PA(18:2(9Z,12Z)/18:2(9Z,12Z)) [chloroplastMembrane] => Orthophosphate [chloroplast] + [GL0201] DG(18:2(9Z,12Z)/18:2(9Z,12Z)) [chloroplastMembrane]
   Genes: lcl_JABCRI010000018.1_prot_KAF8390088.1_562
   Evidence: PMID 17652095
   KEGG R02239; MetaNetX MNXR147572

5. phosphatic acid phosphatase, EC 3.1.3.4
   H2O, water [chloroplast] + [GP1001] PA(18:1(9Z)_18:2(9Z,12Z)) [chloroplastMembrane] => Orthophosphate [chloroplast] + [GL0201] DG(18:1(9Z)_18:2(9Z,12Z)) [chloroplastMembrane]
   Genes: lcl_JABCRI010000018.1_prot_KAF8390088.1_562
   Evidence: PMID 17652095
   KEGG R02239; MetaNetX MNXR147572